# Nicotinate and nicotinamide metabolism - Paenibacillus sp. FA6
KEGG pathway pafa00760
Organism: Paenibacillus sp. FA6 (Prokaryotes > Bacteria > Bacilli > Paenibacillus)
Genes are placed on KEGG's reference pathway by orthology. The organism may not use every step.
Only part of this genome's gene assignments is listed here.
Class: Metabolism > Metabolism of cofactors and vitamins

Reactions:
* Iminoaspartate => Quinolinate. Quinolinate + 2 H2O + Orthophosphate <=> Iminoaspartate + Glycerone phosphate (R04292, EC 2.5.1.72). Catalysed by quinolinate synthase: nadA (ACP8HI_22175).
